A KEGG organism pathway
Organism: Mycolicibacterium smegmatis INHR2 (Prokaryotes > Bacteria > Actinomycetota > Mycolicibacterium)
The steps and any description are KEGG's general ones. This genome's genes are matched to them by orthology.

Interactions and regulation (reference wiring, genes placed by orthology)
* Key: -> activation, -| inhibition, => induced expression, =| repressed expression, --- binding, -+- dissociation, ..> indirect effect, -/- lost interaction, ... state change.
* LI98_06190 [iscS]/LI98_11725 [iscS] -> LI98_09020 [TST]/LI98_28635 [TST]/LI98_16110 [TST]
* LI98_24270 [moaD]/LI98_28185 [moaD] --- LI98_09665 [moeZR]
* LI98_24270 [moaD]/LI98_28185 [moaD] -> LI98_28195 [MOCS2B]
* LI98_06190 [iscS]/LI98_11725 [iscS] -> LI98_09665 [moeZR]

Genes
* LI98_06190: cysteine desulfurase [K04487; EC 2.8.1.7]
* LI98_11725: cysteine desulfurase [K04487; EC 2.8.1.7]
* LI98_09020: thiosulfate sulfurtransferase [K01011; EC 2.8.1.1, 2.8.1.2]
* LI98_28635: thiosulfate sulfurtransferase [K01011; EC 2.8.1.1, 2.8.1.2]
* LI98_16110: thiosulfate sulfurtransferase [K01011; EC 2.8.1.1, 2.8.1.2]
* LI98_11730: thiouridylase [K00566; EC 2.8.1.13]
* LI98_28195: molybdenum cofactor biosynthesis protein MoaE [K03635; EC 2.8.1.12]
* LI98_28180: molybdenum cofactor biosynthesis protein MoeA [K03639; EC 4.1.99.22]
* LI98_24270: molybdenum cofactor biosynthesis protein MoaD [K03636]
* LI98_28185: molybdenum cofactor biosynthesis protein MoaD [K03636]
* LI98_09665: molybdopterin biosynthesis-like protein MoeZ [K21147; EC 2.7.7.80, 2.7.7.-, 2.8.1.11, 2.8.1.-]
* LI98_28205: molybdenum cofactor biosynthesis protein MoaC [K03637; EC 4.6.1.17]
* LI98_03935: thiamine biosynthesis protein ThiS [K03154]
* cysM (LI98_24265): cysteine synthase [K21148; EC 2.5.1.113]
* LI98_24275: peptidase [K21140; EC 3.13.1.6]

Name of this pathway: Sulfur relay system - Mycolicibacterium smegmatis INHR2
KEGG pathway msh04122
Class: Genetic Information Processing > Folding, sorting and degradation
